SRR9222086.asm1 (Gibbons-Lab/2021_microbiome_course_data): Inorganic Ion Transport and Metabolism
Organism: an organism or community that the file does not name
55 reactions and 47 genes.
The model file names no subsystems; reactions are grouped by the subsystem or pathway that their identifiers have in BiGG, VMH, KEGG or MetaCyc, so a group may be only a fragment of its pathway.

1. Copper (Cu+2) ABC transporter (periplasm), EC 3.6.3.4
   ATP [cytosol] + Copper [cytosol] + H2O [cytosol] → ADP [cytosol] + Copper [periplasm] + H+ [cytosol] + Phosphate [cytosol]
   Genes: k141_15_8 or k141_178_16
   Rhea 10376, 10377; MetaNetX MNXR96950

2. 23dhbsz3  Fe III import
   2-3-dihydroxybenzoylserine trimer-Fe-III [extracellular space] + H+ [periplasm] → 2-3-dihydroxybenzoylserine trimer-Fe-III [periplasm] + H+ [cytosol]
   Genes: (k141_229_61 and k141_229_62) or (k141_229_61 and k141_229_62 and k141_4_25)
   MetaNetX MNXR97373

3. 23dhbsz3 Fe III transport via ABC system periplasm
   ATP [cytosol] + 2-3-dihydroxybenzoylserine trimer-Fe-III [periplasm] + H2O [cytosol] → ADP [cytosol] + 2-3-dihydroxybenzoylserine trimer-Fe-III [cytosol] + H+ [cytosol] + Phosphate [cytosol]
   Genes: k141_235_37
   MetaNetX MNXR97371

4. Fe3dhbzs3 Fe III reduction and offloading
   2 2-3-dihydroxybenzoylserine trimer-Fe-III + Reduced FMN → 2 2-3-dihydroxybenzoylserine trimer + 2 Fe2+ + FMN C17H19N4O9P + 4 H+  (cytosol)
   MetaNetX MNXR99540

5. 23DHBS polymer hydrolase
   2-3-dihydroxybenzoylserine trimer + H2O → 2-3-dihydroxybenzoylserine dimer + 2,3-dihydroxybenzoylserine + H+  (cytosol)
   MetaNetX MNXR97376

6. 23DHBS polymer hydrolase
   2-3-dihydroxybenzoylserine dimer + H2O → 2 2,3-dihydroxybenzoylserine + H+  (cytosol)
   MetaNetX MNXR97375

7. Iron (II) transport via ABC system (periplasm)
   ATP [cytosol] + Fe2+ [periplasm] + H2O [cytosol] → ADP [cytosol] + Fe2+ [cytosol] + H+ [cytosol] + Phosphate [cytosol]
   Genes: k141_168_34 or k141_68_4
   MetaNetX MNXR99504

8. Iron transport from ferric-dicitrate via ABC system (periplasm)
   ATP [cytosol] + Fe(III)dicitrate [periplasm] + H2O [cytosol] → ADP [cytosol] + 2 Citrate [cytosol] + Iron (Fe3+) [cytosol] + H+ [cytosol] + Phosphate [cytosol]
   Genes: k141_216_10 or (k141_127_9 and k141_216_9) or (k141_216_10 and k141_216_9)
   MetaNetX MNXR99508

9. Staphyloferrin A synthase
   2 ATP + 2 Citrate + 3 H+ + Ornithine → 2 AMP + 2 Diphosphate + Staphyloferrin A  (cytosol)

10. Fe-enterobactin transport via ABC system (periplasm), EC 3.6.3.34
   ATP [cytosol] + Fe-enterobactin [periplasm] + H2O [cytosol] → ADP [cytosol] + Fe-enterobactin [cytosol] + H+ [cytosol] + Phosphate [cytosol]
   Genes: k141_235_37
   MetaNetX MNXR99546

11. Fe-enterobactin reduction (Fe(III)-unloading)
   FADH2 + 2 Fe-enterobactin → 2 Enterochelin + FAD + 2 Fe2+ + 2 H+  (cytosol)
   MetaNetX MNXR99543

12. Enterochelin transport (secretion periplasm)
   Enterochelin [periplasm] + H+ [periplasm] → Enterochelin [extracellular space] + H+ [cytosol]
   MetaNetX MNXR99548

13. Ferroxidase, EC 1.16.3.1
   4 Fe2+ + 4 H+ + O2 → 4 Iron (Fe3+) + 2 H2O  (periplasm)
   Rhea 11148, 11149; KEGG R00078; MetaNetX MNXR99561

14. Iron (III) transport via ABC system (periplasm to cytoplasm), EC 3.6.3.30
   ATP [cytosol] + Iron (Fe3+) [periplasm] + H2O [cytosol] → ADP [cytosol] + Iron (Fe3+) [cytosol] + H+ [cytosol] + Phosphate [cytosol]
   Genes: (k141_55_65 and k141_61_36) or (k141_229_85 and k141_55_36 and k141_55_65)
   Rhea 12332, 12333; MetaNetX MNXR99525

15. Hydrogen sulfide oxidation
   Hydrogen sulfide + 2 O2 → 2 H+ + Sulfate  (cytosol)
   Genes: none (spontaneous)
   MetaNetX MNXR100493

16. Mercury (Hg+2) ABC transporter (periplasm)
   ATP [cytosol] + H2O [cytosol] + Mercury charged 2 [cytosol] → ADP [cytosol] + H+ [cytosol] + Mercury charged 2 [periplasm] + Phosphate [cytosol]
   Genes: k141_178_16
   MetaNetX MNXR100623

17. Magnesium (+2) transport in via diffusion
   Magnesium [periplasm] → Magnesium [cytosol]
   Genes: k141_198_91
   Rhea 29827, 29828; MetaNetX MNXR101507

18. Magnesium (Mg+2) ABC transporter (ubtake, periplasm), EC 3.6.3.2
   ATP [cytosol] + H2O [cytosol] + Magnesium [periplasm] → ADP [cytosol] + H+ [cytosol] + Magnesium [cytosol] + Phosphate [cytosol]
   Genes: k141_198_91
   Rhea 10260, 10261; MetaNetX MNXR101505

19. Molybdate transport via ABC system (periplasm), EC 3.6.3.29
   ATP [cytosol] + H2O [cytosol] + Molybdate [periplasm] → ADP [cytosol] + H+ [cytosol] + Molybdate [cytosol] + Phosphate [cytosol]
   Genes: k141_198_79 or k141_198_80 or k141_61_37 or (k141_198_79 and k141_198_80) or (k141_198_79 and k141_55_65) or (k141_198_78 and k141_198_79 and k141_198_80)
   Rhea 22020, 22021; MetaNetX MNXR101689

20. Nitrious oxide transport (diffusion)
   Nitrous oxide [periplasm] ⇌ Nitrous oxide [cytosol]
   Genes: none (spontaneous)
   MetaNetX MNXR101797

21. Sodium transport out via proton antiport (cytoplasm to periplasm)
   H+ [periplasm] + Sodium [cytosol] → H+ [cytosol] + Sodium [periplasm]
   Genes: k141_105_3 or k141_55_40 or k141_83_13
   Rhea 29419, 29420; MetaNetX MNXR101803

22. Ammonia reversible transport (periplasm)
   Ammonium [periplasm] ⇌ Ammonium [cytosol]
   Genes: k141_124_10 (can also be spontaneous)
   Rhea 28747, 28748; MetaNetX MNXR101950

23. Nitrate transport in via nitrite antiport (periplasm)
   Nitrite [cytosol] + Nitrate [periplasm] → Nitrite [periplasm] + Nitrate [cytosol]
   Genes: k141_168_20
   Rhea 28743, 28744; MetaNetX MNXR101995

24. O2 transport via diffusion (periplasm)
   O2 [periplasm] ⇌ O2 [cytosol]
   Genes: none (spontaneous)
   MetaNetX MNXR102090

25. Phosphate transport via ABC system (uptake, periplasm), EC 3.6.3.27
   ATP [cytosol] + H2O [cytosol] + Phosphate [periplasm] → ADP [cytosol] + H+ [cytosol] + 2 Phosphate [cytosol]
   Genes: k141_178_8 or (k141_178_11 and k141_178_8) or (k141_178_10 and k141_178_11 and k141_178_8)
   Rhea 24440, 24441; MetaNetX MNXR102870

26. Salmochelin S4 Fe III transport via ABC system periplasm
   ATP [cytosol] + H2O [cytosol] + Salmochelin-S4-Fe-III [periplasm] → ADP [cytosol] + H+ [cytosol] + Phosphate [cytosol] + Salmochelin-S4-Fe-III [cytosol]
   Genes: k141_235_37
   MetaNetX MNXR104256

27. Salmochelin S4 Fe III reduction Fe III unloading
   Reduced FMN + 2 Salmochelin-S4-Fe-III → 2 Fe2+ + FMN C17H19N4O9P + 4 H+ + 2 Salmochelin-S4  (cytosol)
   MetaNetX MNXR104254

28. Salmochelin S4 transport secretion periplasm
   H+ [periplasm] + Salmochelin-S4 [periplasm] → H+ [cytosol] + Salmochelin-S4 [extracellular space]
   MetaNetX MNXR104261

29. Selenite transport via diffusion, cytosol
   Selenite [extracellular space] ⇌ Selenite [cytosol]
   Rhea 34891, 34892; MetaNetX MNXR104325

30. Selenatenate transport via ABC system (periplasm)
   ATP [cytosol] + H2O [cytosol] + Selenate [periplasm] → ADP [cytosol] + H+ [cytosol] + Phosphate [cytosol] + Selenate [cytosol]
   Genes: k141_61_37 or (k141_198_79 and k141_55_65) or (k141_33_12 and k141_60_11) or (k141_60_10 and k141_60_11)

31. Selenate reductase
   Menaquinol 8 + Selenate → H2O + Menaquinone 8 + Selenite  (cytosol)
   Genes: k141_83_14 or (k141_83_14 and k141_83_15)
   Rhea 34939, 34940; MetaNetX MNXR104323

32. Selenate transport via proton symport (periplasm)
   2 H+ [periplasm] + Selenate [periplasm] → 2 H+ [cytosol] + Selenate [cytosol]
   Genes: k141_198_79 and k141_55_65
   MetaNetX MNXR104328

33. Selenite ABC transporter (periplasm)
   ATP [cytosol] + H2O [cytosol] + Selenite [periplasm] → ADP [cytosol] + H+ [cytosol] + Phosphate [cytosol] + Selenite [cytosol]
   Genes: k141_198_79 and k141_55_65

34. Selenite transport via proton symport (periplasm)
   H+ [periplasm] + Selenite [periplasm] → H+ [cytosol] + Selenite [cytosol]
   Genes: k141_198_79 and k141_55_65
   MetaNetX MNXR104445

35. Sulfate transport in via proton symport (periplasm to cytoplasm)
   H+ [periplasm] + Sulfate [periplasm] → H+ [cytosol] + Sulfate [cytosol]
   Genes: k141_40_80
   Rhea 28574, 28575; MetaNetX MNXR104466

36. Sulfate transport via ABC system (periplasm), EC 3.6.3.25
   ATP [cytosol] + H2O [cytosol] + Sulfate [periplasm] → ADP [cytosol] + H+ [cytosol] + Phosphate [cytosol] + Sulfate [cytosol]
   Genes: k141_61_37 or (k141_198_79 and k141_198_80) or (k141_198_79 and k141_55_65)
   Rhea 10192, 10193; MetaNetX MNXR104655

37. Thiosulfate transport via ABC system (periplasm), EC 3.6.3.25
   ATP [cytosol] + H2O [cytosol] + Thiosulfate [periplasm] → ADP [cytosol] + H+ [cytosol] + Phosphate [cytosol] + Thiosulfate [cytosol]
   Genes: k141_61_37 or (k141_198_79 and k141_198_80) or (k141_198_79 and k141_55_65)
   Rhea 29871, 29872; MetaNetX MNXR104964

38. Cadmium (Cd+2) ABC transporter (periplasm), EC 3.6.3.3, 3.6.3.46
   ATP [cytosol] + Cadmium [cytosol] + H2O [cytosol] → ADP [cytosol] + Cadmium [periplasm] + H+ [cytosol] + Phosphate [cytosol]
   Genes: k141_178_16
   Rhea 12132, 12133; MetaNetX MNXR96495

39. Cadmium (+2) transport in via permease (no H+)
   Cadmium [periplasm] → Cadmium [cytosol]
   Rhea 28707, 28708; MetaNetX MNXR96499

40. Cadmium (Cd+2) transport out via proton antiport (periplasm)
   Cadmium [cytosol] + H+ [periplasm] → Cadmium [periplasm] + H+ [cytosol]
   Genes: k141_7_29
   Rhea 28739, 28740; MetaNetX MNXR96497

41. Chloride transport out via proton antiport (2:1) (periplasm)
   2 Chloride [cytosol] + H+ [periplasm] → 2 Chloride [periplasm] + H+ [cytosol]
   Genes: k141_40_86
   Rhea 29567, 29568; MetaNetX MNXR96796

42. Chloride ion transport in via diffusion (periplasm)
   Chloride [periplasm] → Chloride [cytosol]

43. Cobalt (Co+2) ABC transporter (periplasm)
   ATP [cytosol] + Co2+ [cytosol] + H2O [cytosol] → ADP [cytosol] + Co2+ [periplasm] + H+ [cytosol] + Phosphate [cytosol]
   Genes: k141_178_16 or (k141_127_12 and k141_127_9 and k141_72_31)
   Rhea 32779, 32780; MetaNetX MNXR96819

44. Cobalt II transport via ABC system periplasm I
   ATP [cytosol] + Co2+ [periplasm] + H2O [cytosol] → ADP [cytosol] + Co2+ [cytosol] + H+ [cytosol] + Phosphate [cytosol]
   Genes: k141_4_28 or (k141_127_12 and k141_127_9 and k141_72_31)
   Rhea 32779, 32780; MetaNetX MNXR96862

45. Cobalt (Co+2) transport out via proton antiport (periplasm)
   Co2+ [cytosol] + H+ [periplasm] → Co2+ [periplasm] + H+ [cytosol]
   Genes: k141_7_29
   MetaNetX MNXR96820

46. Potassium transport in via proton symport (periplasm)
   H+ [periplasm] + Potassium [periplasm] → H+ [cytosol] + Potassium [cytosol]
   Genes: k141_141_15 or k141_235_67 or (k141_235_66 and k141_235_67)
   Rhea 28490, 28491; MetaNetX MNXR100951

47. Potassium transport out via proton antiport (periplasm)
   H+ [periplasm] + Potassium [cytosol] → H+ [cytosol] + Potassium [periplasm]
   Genes: k141_55_40 or k141_83_13
   Rhea 29467, 29468; MetaNetX MNXR100939

48. Manganese (Mn+2) transport out via proton antiport (periplasm)
   H+ [periplasm] + Manganese [cytosol] → H+ [cytosol] + Manganese [periplasm]
   Genes: k141_7_29
   MetaNetX MNXR101669

49. Manganese Mn2 transport via ABC system periplasm, EC 3.6.3.35
   ATP [cytosol] + H2O [cytosol] + Manganese [periplasm] → ADP [cytosol] + H+ [cytosol] + Manganese [cytosol] + Phosphate [cytosol]
   Genes: k141_235_7 or k141_55_36
   Rhea 17365, 17366; MetaNetX MNXR101680

50. Nickle (Ni+2) ABC transporter (periplasm), EC 3.6.3.24
   ATP [cytosol] + H2O [cytosol] + Nickel [cytosol] → ADP [cytosol] + H+ [cytosol] + Nickel [periplasm] + Phosphate [cytosol]
   Genes: k141_178_16
   Rhea 15557, 15558; MetaNetX MNXR101955

51. Nickel transport via ABC system (uptake, periplasm), EC 3.6.3.24
   ATP [cytosol] + H2O [cytosol] + Nickel [periplasm] → ADP [cytosol] + H+ [cytosol] + Nickel [cytosol] + Phosphate [cytosol]
   Genes: k141_123_2 or k141_123_4 or k141_127_9 or (k141_127_12 and k141_127_9 and k141_72_31)
   Rhea 15557, 15558; MetaNetX MNXR101959

52. Nickle (Ni+2) transport out via proton antiport (periplasm)
   H+ [periplasm] + Nickel [cytosol] → H+ [cytosol] + Nickel [periplasm]
   Genes: k141_7_29
   MetaNetX MNXR101956

53. Zinc (Zn+2) ABC transporter, efflux (periplasm), EC 3.6.3.5
   ATP [cytosol] + H2O [cytosol] + Zinc [cytosol] → ADP [cytosol] + H+ [cytosol] + Phosphate [cytosol] + Zinc [periplasm]
   Genes: k141_178_16
   Rhea 20621, 20622; MetaNetX MNXR105277

54. Zinc (Zn+2) transport via ABC system (periplasm), EC 3.6.3.5
   ATP [cytosol] + H2O [cytosol] + Zinc [periplasm] → ADP [cytosol] + H+ [cytosol] + Phosphate [cytosol] + Zinc [cytosol]
   Genes: k141_161_9 or k141_235_7 or k141_4_23 or k141_72_31
   Rhea 29795, 29796; MetaNetX MNXR105281

55. Zinc (Zn+2) transport out via proton antiport (periplasm)
   H+ [periplasm] + Zinc [cytosol] → H+ [cytosol] + Zinc [periplasm]
   Genes: k141_7_29
   Rhea 28839, 28840; MetaNetX MNXR105278

Genes: k141_178_16, k141_7_29, k141_40_86, k141_127_12, k141_127_9, k141_72_31, k141_15_8, k141_4_28, k141_235_37, k141_229_61, k141_229_62, k141_4_25, k141_168_34, k141_68_4, k141_216_10, k141_216_9, k141_55_65, k141_61_36, k141_229_85, k141_55_36, k141_141_15, k141_235_67, k141_235_66, k141_55_40, k141_83_13, k141_198_91, k141_235_7, k141_198_79, k141_198_80, k141_61_37, k141_198_78, k141_105_3, k141_124_10, k141_123_2, k141_123_4, k141_168_20, k141_178_8, k141_178_11, k141_178_10, k141_83_14, k141_83_15, k141_33_12, k141_60_11, k141_60_10, k141_40_80, k141_161_9, k141_4_23